Ubiquinone and other terpenoid-quinone biosynthesis in Arabidopsis thaliana
Subsystem of Model Exported from COBRA Toolbox (emilpaulitz/PCM), a genome-scale metabolic model of Arabidopsis thaliana. It holds 18 reactions and 14 genes.

reaction | equation | compartment | EC | gene rule | PMID
R07500: phytyl-diphosphate:homogentisate phytyltransferase (decarboxylating) | [PR010401] Phytyl_diphosphate + Homogentisate => CO2, carbon dioxide + Diphosphate, Pyrophosphate + 2-Methyl-6-phytylquinol | chloroplast | 2.5.1.115 | HPT1 | -
R07501: S-adenosyl-L-methionine:2-methyl-6-phytyl-1,4-benzoquinol C3-methyltransferase | S-Adenosylmethionine + 2-Methyl-6-phytylquinol <=> Adenosylhomocysteine + H+, proton + 2,3-Dimethyl-5-phytylquinol | chloroplast | 2.1.1.295 | APG1 | -
R04994: S-adenosyl-L-methionine:2-phytyl-1,4-naphthoquinol C-methyltransferase | S-Adenosylmethionine + Demethylphylloquinol <=> Adenosylhomocysteine + H+, proton + Phylloquinol | chloroplast | 2.1.1.329 | MENG | -
R01717: chorismate hydroxymutase | 2 H+, proton + Chorismate <=> Isochorismate | chloroplast | 5.4.4.2 | ICS2 or EDS16 | -
R08165: 2-succinyl-5-enolpyruvyl-6-hydroxy-3-cyclohexene-1-carboxylate synthase | alpha-Ketoglutarate, 2-Oxoglutarate + 2 H+, proton + Isochorismate => CO2, carbon dioxide + 2-Succinyl-5-enolpyruvyl-6-hydroxy-3-cyclohexene-1-carboxylate | chloroplast | 2.2.1.9 | At1g68890/At1g68900 | -
R08166: 2-succinyl-6-hydroxy-2,4-cyclohexadiene-1-carboxylate synthase | 2-Succinyl-5-enolpyruvyl-6-hydroxy-3-cyclohexene-1-carboxylate => Pyruvate + H+, proton + (1R,6R)-6-Hydroxy-2-succinylcyclohexa-2,4-diene-1-carboxylate | chloroplast | 4.2.99.20 | At1g68890/At1g68900 | -
R04030: O-succinylbenzoate:CoA ligase (AMP-forming) | Adenosine 5-triphosphate + Coenzyme A + 3 H+, proton + 2-Succinylbenzoate => Diphosphate, Pyrophosphate + Adenosine 5-monophosphate + 2-Succinylbenzoyl-CoA | chloroplast | 6.2.1.26 | AAE14 | -
R07263: 4-(2-carboxyphenyl)-4-oxobutanoyl-CoA dehydratase (cyclizing) | 2-Succinylbenzoyl-CoA => H2O, water + 1,4-Dihydroxy-2-naphthoyl-CoA | chloroplast | 4.1.3.36 | GRMZM2G060156_T01.CDS or GRMZM2G060156_T02.CDS | -
R11061: NADPH:demethylphylloquinone oxidoreductase | Nicotinamide adenine dinucleotide phosphate - reduced + H+, proton + 2-Phytyl-1,4-naphthoquinone <=> Nicotinamide adenine dinucleotide phosphate + Demethylphylloquinol | chloroplast | 1.6.5.12 | NDC1 | -
R10710: S-adenosyl-L-methionine:6-geranylgeranyl-2-methylbenzene-1,4-diol C3-methyltransferase | S-Adenosylmethionine + 6-Geranylgeranyl-2-methylbenzene-1,4-diol <=> Adenosylhomocysteine + H+, proton + 6-Geranylgeranyl-2,3-dimethylbenzene-1,4-diol | chloroplast | 2.1.1.295 | APG1 | -
R03816: NADH:phylloquinone oxidoreductase | Nicotinamide adenine dinucleotide - reduced + H+, proton + Phylloquinone => Nicotinamide adenine dinucleotide + Phylloquinol | chloroplast | 1.6.5.2 | - | -
R04031: (1R,6R)-6-hydroxy-2-succinylcyclohexa-2,4-diene-1-carboxylate hydrolyase (2-succinylbenzoate-forming) | (1R,6R)-6-Hydroxy-2-succinylcyclohexa-2,4-diene-1-carboxylate => H2O, water + 2-Succinylbenzoate | chloroplast | 4.2.1.113 | At1g68890/At1g68900 | -
R07502: gamma-tocopherol lyase (decyclizing) | 2,3-Dimethyl-5-phytylquinol <=> gamma-Tocopherol | chloroplast | 5.5.1.24 | VTE1 | -
R07236: S-adenosyl-L-methionine:gamma-tocopherol 5-O-methyltransferase | S-Adenosylmethionine + gamma-Tocopherol => Adenosylhomocysteine + H+, proton + alpha-Tocopherol | chloroplast | 2.1.1.95 | G-TMT | -
R07503: delta-tocopherol lyase (decyclizing) | 2-Methyl-6-phytylquinol <=> delta-Tocopherol | chloroplast | 5.5.1.24 | VTE1 | -
R07504: S-adenosyl-L-methionine:delta-tocopherol 5-O-methyltransferase | S-Adenosylmethionine + delta-Tocopherol => Adenosylhomocysteine + H+, proton + beta-Tocopherol | chloroplast | 2.1.1.95 | G-TMT | -
R10708: geranylgeranyl-diphosphate:homogentisate geranylgeranyltransferase | Geranylgeranyl_diphosphate + Homogentisate => CO2, carbon dioxide + Diphosphate, Pyrophosphate + 6-Geranylgeranyl-2-methylbenzene-1,4-diol | chloroplast | 2.5.1.116 | Os06g0646900 | -
R12255: phytyl-diphosphate:2-carboxy-1,4-naphthoquinone phytyltransferase | [PR010401] Phytyl_diphosphate + 2-Carboxy-1,4-naphthoquinone => CO2, carbon dioxide + Diphosphate, Pyrophosphate + 2-Phytyl-1,4-naphthoquinone | chloroplast | 2.5.1.130 | ABC4 | -

Genes: G-TMT, HPT1, APG1, VTE1, MENG, ICS2, EDS16, At1g68890/At1g68900, AAE14, Os06g0646900, NDC1, ABC4, GRMZM2G060156_T01.CDS, GRMZM2G060156_T02.CDS